L-aspartate degradation III (anaerobic) in an organism or community that the file does not name
Subsystem of akk_GCF_018847015.1 (Zhangjyfree/fast-mic-manuscript), a genome-scale metabolic model of an organism or community that the file does not name. It holds 4 reactions and 3 genes.

reaction | equation | compartment | EC | gene rule | PMID
L-Glutamate:ammonia ligase (ADP-forming) | NH3 + ATP + L-Glutamate → Phosphate + H+ + ADP + L-Glutamine | cytosol | 6.3.1.2 | NZ_CP072018_1_1304 or NZ_CP072018_1_494 | -
L-Aspartate ammonia-lyase | L-Aspartate → NH3 + Fumarate | cytosol | 3.5.1.38, 3.5.1.2 | NZ_CP072018_1_1950 | -
glutamine synthetase, putative | NH3 + ATP + Undecaprenyl-diphospho-N-acetylmuramoyl-(N-acetylglucosamine)-L-alanyl-D-glutamyl-L-lysyl-D-alanyl-D-alanine → Phosphate + H+ + ADP + Undecaprenyl-diphospho-N-acetylmuramoyl-(N-acetylglucosamine)-L-alanyl-D-glutaminyl-L-lysyl-D-alanyl-D-alanine | cytosol | 6.3.1.2 | NZ_CP072018_1_1304 or NZ_CP072018_1_494 | -
glutamine synthetase, putative | NH3 + ATP + Undecaprenyl-diphospho-N-acetylmuramoyl--N-acetylglucosamine-L-ala-D-glu-meso-2-6-diaminopimeloyl-D-ala-D-ala → Phosphate + H+ + ADP + Undecaprenyl-diphospho-N-acetylmuramoyl-(N-acetylglucosamine)-L-alanyl-D-glutaminyl-meso-2,6-diaminopimeloyl-D-alanyl-D-alanine | cytosol | 6.3.1.2 | NZ_CP072018_1_1304 or NZ_CP072018_1_494 | -

Genes: NZ_CP072018_1_1304, NZ_CP072018_1_494, NZ_CP072018_1_1950